# Cardiolipin Biosynthesis CL(18:1(9Z)/20:4(5Z,8Z,11Z,14Z)/22:6(4Z,7Z,10Z,13Z,16Z,19Z)/22:5(7Z,10Z,13Z,16Z,19Z)) (SMP0293153, PW298778)

Organism: Mus musculus
Category: Metabolite Pathway / Metabolic
Propagated by homology from PW217407

## Description
Cardiolipin (CL) is an important component of the inner mitochondrial membrane where it constitutes about 20% of the total lipid composition. It is essential for the optimal function of numerous enzymes that are involved in mitochondrial energy metabolism (Wikipedia). Cardiolipin biosynthesis occurs mainly in the mitochondria, but there also exists an alternative synthesis route for CDP-diacylglycerol that takes place in the endoplasmic reticulum. This second route may supplement this pathway. All membrane-localized enzymes are coloured dark green in the image. First, dihydroxyacetone phosphate (or glycerone phosphate) from glycolysis is used by the cytosolic enzyme glycerol-3-phosphate dehydrogenase [NAD(+)] to synthesize sn-glycerol 3-phosphate. Second, the mitochondrial outer membrane enzyme glycerol-3-phosphate acyltransferase esterifies an acyl-group to the sn-1 position of sn-glycerol 3-phosphate to form 1-acyl-sn-glycerol 3-phosphate (lysophosphatidic acid or LPA). Third, the enzyme 1-acyl-sn-glycerol-3-phosphate acyltransferase converts LPA into phosphatidic acid (PA or 1,2-diacyl-sn-glycerol 3-phosphate) by esterifying an acyl-group to the sn-2 position of the glycerol backbone. PA is then transferred to the inner mitochondrial membrane to continue cardiolipin synthesis. Fourth, magnesium-dependent phosphatidate cytidylyltransferase catalyzes the conversion of PA into CDP-diacylglycerol. Fifth, CDP-diacylglycerol--glycerol-3-phosphate 3-phosphatidyltransferase synthesizes phosphatidylglycerophosphate (PGP). Sixth, phosphatidylglycerophosphatase and protein-tyrosine phosphatase dephosphorylates PGP to form phosphatidylglycerol (PG). Last, cardiolipin synthase catalyzes the synthesis of cardiolipin by transferring a phosphatidyl group from a second CDP-diacylglycerol to PG. It requires a divalent metal cation cofactor.

## Proteins
Glycerol-3-phosphate dehydrogenase [NAD(+)], cytoplasmic (Gpd1, P13707); Glycerol-3-phosphate dehydrogenase [NAD(+)], cytoplasmic (Gpd1, Q5DTS5); 1-Acyl-sn-glycerol-3-phosphate acyltransferase epsilon (Agpat5, Q9D1E8); 1-acyl-sn-glycerol-3-phosphate acyltransferase epsilon (Agpat5, Q8CGN6); Phosphatidate cytidylyltransferase 2 (Cds2, Q99L43); Phosphatidate cytidylyltransferase 2 (Cds2, Q6NSU1); CDP-diacylglycerol--glycerol-3-phosphate 3-phosphatidyltransferase, mitochondrial (Pgs1, Q8BHF7); CDP-diacylglycerol--glycerol-3-phosphate 3-phosphatidyltransferase, mitochondrial (Pgs1, Q8R4R7); Phosphatidylglycerophosphatase and protein-tyrosine phosphatase 1 (Ptpmt1, Q66GT5); Phosphatidylglycerophosphatase and protein-tyrosine phosphatase 1 (Ptpmt1, Q9D622); Glycerol-3-phosphate acyltransferase; Cardiolipin synthase

## Genes in the diagram
Gpam, Crls1

## Metabolites
Arachidonyl-CoA; CDP-DG(18:1(9Z)/20:4(5Z,8Z,11Z,14Z)); CDP-DG(22:6(4Z,7Z,10Z,13Z,16Z,19Z)/22:5(7Z,10Z,13Z,16Z,19Z)); Coenzyme A; Cytidine monophosphate; Cytidine triphosphate; Dihydroxyacetone phosphate; Glycerol 3-phosphate; Hydrogen Ion; LysoPA(18:1(9Z)/0:0); NAD; NADH; Oleoyl-CoA; PA(18:1(9Z)/20:4(5Z,8Z,11Z,14Z)); PG(16:0/16:0); PGP(18:1(9Z)/20:4(5Z,8Z,11Z,14Z)); Phosphate; Pyrophosphate; Water

## Reactions among these elements
1. Dihydroxyacetone phosphate + NADH => Glycerol 3-phosphate + NAD; catalyst: Glycerol-3-phosphate dehydrogenase [NAD(+)], cytoplasmic (Gpd1)
2. Oleoyl-CoA + Glycerol 3-phosphate => Coenzyme A + LysoPA(18:1(9Z)/0:0); catalyst: Glycerol-3-phosphate acyltransferase (Gpam), glycerol-3-phosphate acyltransferase
3. LysoPA(18:1(9Z)/0:0) + Arachidonyl-CoA => PA(18:1(9Z)/20:4(5Z,8Z,11Z,14Z)) + Coenzyme A; catalyst: 1-Acyl-sn-glycerol-3-phosphate acyltransferase epsilon (Agpat5)
4. Cytidine triphosphate + PA(18:1(9Z)/20:4(5Z,8Z,11Z,14Z)) => Pyrophosphate + CDP-DG(18:1(9Z)/20:4(5Z,8Z,11Z,14Z)); catalyst: Phosphatidate cytidylyltransferase 2 (Cds2)
5. CDP-DG(18:1(9Z)/20:4(5Z,8Z,11Z,14Z)) + Glycerol 3-phosphate => PGP(18:1(9Z)/20:4(5Z,8Z,11Z,14Z)) + Cytidine monophosphate; catalyst: CDP-diacylglycerol--glycerol-3-phosphate 3-phosphatidyltransferase, mitochondrial (Pgs1)

## References
PMID 3027100, PMID 3755721, PMID 3015943, PMID 1721057, PMID 16682971, PMID 16141072